modelKMX_Hemoglobin (edkerk/pcSecYeastSpecies): Reactions with no subsystem (part 32 of 106)
Organism: an organism or community that the file does not name
17128 reactions and 738 genes.

6840. r_KLMA_60104_subunit_degradation
   583 ATP + 583 H2O + KLMA 60104 subunit -> 583 H+ + 583 ADP + 583 phosphate + 14 L-glycine + 41 L-serine + 38 L-glutamate + 27 L-glutamine + 18 L-aspartate + 34 L-alanine + 29 L-asparagine + 11 L-arginine + 33 L-threonine + 5 L-cysteine + 6 L-tryptophan + 11 L-methionine + 57 L-leucine + 24 L-valine + 21 L-isoleucine + 34 L-lysine + 15 L-proline + 4 L-histidine + 16 L-phenylalanine + 12 L-tyrosine  (cytoplasm)

6841. KLMA_60104_cycle_accumulation
   KLMA_60104_misf -> KLMA_60104_misf2  (endoplasmic reticulum)

6842. KLMA_60104 Mature
   KLMA_60104[Golgi] -> KLMA 60104 mature[Golgi]  (Golgi)

6843. KLMA 60113 M9 ERAD2B
   KLMA_60113_M9_misf -> KLMA_60113_M9_misf_G1  (endoplasmic reticulum)

6844. KLMA 60113 M9 GPImisfoldII
   KLMA_60113_M9_misf_G3 -> KLMA_60113_M9_misf_G4  (endoplasmic reticulum)

6845. KLMA 60113 M9 sec Cue1p Ubc6p Ubc7p Hrd1p Hrd3p Der1p complex
   KLMA_60113_M9_misf_G4 -> KLMA_60113_M9_misf_G5  (endoplasmic reticulum)

6846. KLMA 60113 M9 ERADM2 sec Cue1p Ubc6p Ubc7p Doa10p complex
   KLMA_60113_M9_misf_G4 -> KLMA_60113_M9_misf_G5  (endoplasmic reticulum)

6847. KLMA_60113_degradation_misfolding_c
   KLMA 60113 misfolding -> KLMA 60113 subunit  (cytoplasm)

6848. r_KLMA_60113_subunit_degradation
   514 ATP + 514 H2O + KLMA 60113 subunit -> 514 H+ + 514 ADP + 514 phosphate + 13 L-glycine + 31 L-serine + 8 L-glutamate + 15 L-glutamine + 10 L-aspartate + 21 L-alanine + 16 L-asparagine + 10 L-arginine + 24 L-threonine + 6 L-cysteine + 20 L-tryptophan + 5 L-methionine + 55 L-leucine + 24 L-valine + 38 L-isoleucine + 15 L-lysine + 19 L-proline + 7 L-histidine + 34 L-phenylalanine + 26 L-tyrosine  (cytoplasm)

6849. KLMA 60113 M9 cycle accumulation
   KLMA_60113_M9_misf -> KLMA_60113_M9_misf2  (endoplasmic reticulum)

6850. KLMA 60113 M8 GLNG Golgi N linked glycosylation I sec Och1p complex
   2 GDP-alpha-D-mannose[Golgi] + KLMA 60113 M8[Golgi] -> 2 GDP[Golgi] + KLMA 60113 M8 GNG G1[Golgi]  (Golgi)

6851. KLMA 60113 M8 GLNG Golgi N linked glycosylation II sec MPOLI complex
   2 GDP-alpha-D-mannose[Golgi] + KLMA 60113 M8 GNG G1[Golgi] -> 2 GDP[Golgi] + KLMA 60113 M8 GNG G2[Golgi]  (Golgi)

6852. KLMA 60113 M8 GLNG Golgi N linked glycosylation III sec MPoLII complex
   15.6 GDP-alpha-D-mannose[Golgi] + KLMA 60113 M8 GNG G2[Golgi] -> 15.6 GDP[Golgi] + KLMA 60113 M8 GNG G3[Golgi]  (Golgi)

6853. KLMA 60113 M8 GLNG Golgi N linked glycosylation II sec Mnn1p Mnn2p Mnn5p complex
   2 GDP-alpha-D-mannose[Golgi] + KLMA 60113 M8 GNG G3[Golgi] -> 2 GDP[Golgi] + KLMA 60113 M8 GNG G4[Golgi]  (Golgi)

6854. KLMA_60113_M8_GNG_G4 Mature
   KLMA 60113 M8 GNG G4[Golgi] -> KLMA 60113 M8 GNG G4 mature[Golgi]  (Golgi)

6855. KLMA_60114 folding into n
   KLMA 60114 peptide -> KLMA 60114 folding  (nucleus)

6856. KLMA_60114 Misfolding
   KLMA 60114 folding -> KLMA 60114 misfolding  (nucleus)

6857. KLMA_60114 Misfolding
   KLMA 60114 misfolding -> KLMA 60114 subunit  (nucleus)

6858. KLMA_60164_ERAD2B
   KLMA_60164_misf -> KLMA_60164_misf_G1  (endoplasmic reticulum)

6859. KLMA_60164_ER no real function3
   KLMA_60164_misf_G1 -> KLMA_60164_misf_G2  (endoplasmic reticulum)

6860. KLMA_60164_ER no real function4
   KLMA_60164_misf_G2 -> KLMA_60164_misf_G3  (endoplasmic reticulum)

6861. KLMA 60164 GPImisfoldII
   KLMA_60164_misf_G3 -> KLMA_60164_misf_G4  (endoplasmic reticulum)

6862. KLMA_60164_Survaliancecplx formation of misfoled protein_Yos9p_Hrd3p_Hrd1p_Usa1p_Der1p
   KLMA_60164_misf_G4 -> KLMA_60164_misf_G5  (endoplasmic reticulum)

6863. KLMA 60164 ERAD sec Dsk2p Rad23p Uba1p complex
   KLMA 60164 misf G6 -> KLMA 60164 misfolding  (cytoplasm)

6864. KLMA_60164_degradation_misfolding_c
   KLMA 60164 misfolding -> KLMA 60164 subunit  (cytoplasm)

6865. r_KLMA_60164_subunit_degradation
   349 ATP + 349 H2O + KLMA 60164 subunit -> 349 H+ + 349 ADP + 349 phosphate + 16 L-glycine + 18 L-serine + 15 L-glutamate + 14 L-glutamine + 20 L-aspartate + 24 L-alanine + 15 L-asparagine + 11 L-arginine + 11 L-threonine + 6 L-cysteine + 8 L-tryptophan + 5 L-methionine + 13 L-leucine + 18 L-valine + 16 L-isoleucine + 23 L-lysine + 19 L-proline + 4 L-histidine + 8 L-phenylalanine + 6 L-tyrosine  (cytoplasm)

6866. KLMA_60164_cycle_accumulation
   KLMA_60164_misf -> KLMA_60164_misf2  (endoplasmic reticulum)

6867. KLMA_60164 Mature
   KLMA_60164[Golgi] -> KLMA 60164 mature[Golgi]  (Golgi)

6868. KLMA_60167 folding into m
   KLMA 60167 peptide -> KLMA 60167 folding  (mitochondrion)

6869. KLMA_60167 Misfolding
   KLMA 60167 folding -> KLMA 60167 misfolding  (mitochondrion)

6870. KLMA_60167 Misfolding
   KLMA 60167 misfolding -> KLMA 60167 subunit  (mitochondrion)

6871. KLMA 60180 M9 ERAD2B
   KLMA_60180_M9_misf -> KLMA_60180_M9_misf_G1  (endoplasmic reticulum)

6872. KLMA 60180 M9 GPImisfoldII
   KLMA_60180_M9_misf_G3 -> KLMA_60180_M9_misf_G4  (endoplasmic reticulum)

6873. KLMA_60180_M9_Survaliancecplx formation of misfoled protein_Yos9p_Hrd3p_Hrd1p_Usa1p_Der1p
   KLMA_60180_M9_misf_G4 -> KLMA_60180_M9_misf_G5  (endoplasmic reticulum)

6874. KLMA_60180_degradation_misfolding_c
   KLMA 60180 misfolding -> KLMA 60180 subunit  (cytoplasm)

6875. r_KLMA_60180_subunit_degradation
   769 ATP + 769 H2O + KLMA 60180 subunit -> 769 H+ + 769 ADP + 769 phosphate + 48 L-glycine + 52 L-serine + 35 L-glutamate + 24 L-glutamine + 27 L-aspartate + 47 L-alanine + 24 L-asparagine + 23 L-arginine + 34 L-threonine + 9 L-cysteine + 9 L-tryptophan + 15 L-methionine + 56 L-leucine + 35 L-valine + 45 L-isoleucine + 25 L-lysine + 22 L-proline + 7 L-histidine + 41 L-phenylalanine + 15 L-tyrosine  (cytoplasm)

6876. KLMA 60180 M9 cycle accumulation
   KLMA_60180_M9_misf -> KLMA_60180_M9_misf2  (endoplasmic reticulum)

6877. KLMA 60180 M8 GLNG Golgi N linked glycosylation I sec Och1p complex
   GDP-alpha-D-mannose[Golgi] + KLMA 60180 M8[Golgi] -> GDP[Golgi] + KLMA 60180 M8 GNG G1[Golgi]  (Golgi)

6878. KLMA 60180 M8 GLNG Golgi N linked glycosylation II sec MPOLI complex
   GDP-alpha-D-mannose[Golgi] + KLMA 60180 M8 GNG G1[Golgi] -> GDP[Golgi] + KLMA 60180 M8 GNG G2[Golgi]  (Golgi)

6879. KLMA 60180 M8 GLNG Golgi N linked glycosylation III sec MPoLII complex
   7.8 GDP-alpha-D-mannose[Golgi] + KLMA 60180 M8 GNG G2[Golgi] -> 7.8 GDP[Golgi] + KLMA 60180 M8 GNG G3[Golgi]  (Golgi)

6880. KLMA 60180 M8 GLNG Golgi N linked glycosylation II sec Mnn1p Mnn2p Mnn5p complex
   GDP-alpha-D-mannose[Golgi] + KLMA 60180 M8 GNG G3[Golgi] -> GDP[Golgi] + KLMA 60180 M8 GNG G4[Golgi]  (Golgi)

6881. KLMA_60180_M8_GNG_G4 Mature
   KLMA 60180 M8 GNG G4[Golgi] -> KLMA 60180 M8 GNG G4 mature[Golgi]  (Golgi)

6882. KLMA 60181 M9 ERAD2B
   KLMA_60181_M9_misf -> KLMA_60181_M9_misf_G1  (endoplasmic reticulum)

6883. KLMA 60181 M9 GPImisfoldII
   KLMA_60181_M9_misf_G3 -> KLMA_60181_M9_misf_G4  (endoplasmic reticulum)

6884. KLMA_60181_M9_Survaliancecplx formation of misfoled protein_Yos9p_Hrd3p_Hrd1p_Usa1p_Der1p
   KLMA_60181_M9_misf_G4 -> KLMA_60181_M9_misf_G5  (endoplasmic reticulum)

6885. KLMA_60181_degradation_misfolding_c
   KLMA 60181 misfolding -> KLMA 60181 subunit  (cytoplasm)

6886. r_KLMA_60181_subunit_degradation
   577 ATP + 577 H2O + KLMA 60181 subunit -> 577 H+ + 577 ADP + 577 phosphate + 32 L-glycine + 31 L-serine + 19 L-glutamate + 17 L-glutamine + 32 L-aspartate + 46 L-alanine + 25 L-asparagine + 12 L-arginine + 29 L-threonine + 7 L-cysteine + 3 L-tryptophan + 10 L-methionine + 40 L-leucine + 40 L-valine + 28 L-isoleucine + 31 L-lysine + 13 L-proline + 5 L-histidine + 17 L-phenylalanine + 8 L-tyrosine  (cytoplasm)

6887. KLMA 60181 M9 cycle accumulation
   KLMA_60181_M9_misf -> KLMA_60181_M9_misf2  (endoplasmic reticulum)

6888. KLMA 60181 M8 GLNG Golgi N linked glycosylation I sec Och1p complex
   4 GDP-alpha-D-mannose[Golgi] + KLMA 60181 M8[Golgi] -> 4 GDP[Golgi] + KLMA 60181 M8 GNG G1[Golgi]  (Golgi)

6889. KLMA 60181 M8 GLNG Golgi N linked glycosylation II sec MPOLI complex
   4 GDP-alpha-D-mannose[Golgi] + KLMA 60181 M8 GNG G1[Golgi] -> 4 GDP[Golgi] + KLMA 60181 M8 GNG G2[Golgi]  (Golgi)

6890. KLMA 60181 M8 GLNG Golgi N linked glycosylation III sec MPoLII complex
   31.2 GDP-alpha-D-mannose[Golgi] + KLMA 60181 M8 GNG G2[Golgi] -> 31.2 GDP[Golgi] + KLMA 60181 M8 GNG G3[Golgi]  (Golgi)

6891. KLMA 60181 M8 GLNG Golgi N linked glycosylation II sec Mnn1p Mnn2p Mnn5p complex
   4 GDP-alpha-D-mannose[Golgi] + KLMA 60181 M8 GNG G3[Golgi] -> 4 GDP[Golgi] + KLMA 60181 M8 GNG G4[Golgi]  (Golgi)

6892. KLMA_60181_M8_GNG_G4 Mature
   KLMA 60181 M8 GNG G4[Golgi] -> KLMA 60181 M8 GNG G4 mature[Golgi]  (Golgi)

6893. KLMA 60187 OG M1 M9 ERAD2B
   KLMA_60187_OG_M1_M9_misf -> KLMA_60187_OG_M1_M9_misf_G1  (endoplasmic reticulum)

6894. KLMA 60187 OG M1 M9 GPImisfoldII
   KLMA_60187_OG_M1_M9_misf_G3 -> KLMA_60187_OG_M1_M9_misf_G4  (endoplasmic reticulum)

6895. KLMA_60187_OG_M1_M9_Survaliancecplx formation of misfoled protein_Yos9p_Hrd3p_Hrd1p_Usa1p_Der1p
   KLMA_60187_OG_M1_M9_misf_G4 -> KLMA_60187_OG_M1_M9_misf_G5  (endoplasmic reticulum)

6896. KLMA_60187_degradation_misfolding_c
   KLMA 60187 misfolding -> KLMA 60187 subunit  (cytoplasm)

6897. r_KLMA_60187_subunit_degradation
   785 ATP + 785 H2O + KLMA 60187 subunit -> 785 H+ + 785 ADP + 785 phosphate + 41 L-glycine + 19 L-serine + 37 L-glutamate + 18 L-glutamine + 52 L-aspartate + 22 L-alanine + 47 L-asparagine + 11 L-arginine + 46 L-threonine + 5 L-cysteine + 9 L-tryptophan + 20 L-methionine + 43 L-leucine + 57 L-valine + 30 L-isoleucine + 39 L-lysine + 31 L-proline + 21 L-histidine + 29 L-phenylalanine + 28 L-tyrosine  (cytoplasm)

6898. KLMA 60187 OG M1 M9 cycle accumulation
   KLMA_60187_OG_M1_M9_misf -> KLMA_60187_OG_M1_M9_misf2  (endoplasmic reticulum)

6899. KLMA 60187 OG M1 M8 GLNG Golgi N linked glycosylation I sec Och1p complex
   10 GDP-alpha-D-mannose[Golgi] + KLMA 60187 OG M1 M8[Golgi] -> 10 GDP[Golgi] + KLMA 60187 OG M1 M8 GNG G1[Golgi]  (Golgi)

6900. KLMA 60187 OG M1 M8 GLNG Golgi N linked glycosylation II sec MPOLI complex
   10 GDP-alpha-D-mannose[Golgi] + KLMA 60187 OG M1 M8 GNG G1[Golgi] -> 10 GDP[Golgi] + KLMA 60187 OG M1 M8 GNG G2[Golgi]  (Golgi)

6901. KLMA 60187 OG M1 M8 GLNG Golgi N linked glycosylation III sec MPoLII complex
   78 GDP-alpha-D-mannose[Golgi] + KLMA 60187 OG M1 M8 GNG G2[Golgi] -> 78 GDP[Golgi] + KLMA 60187 OG M1 M8 GNG G3[Golgi]  (Golgi)

6902. KLMA 60187 OG M1 M8 GLNG Golgi N linked glycosylation II sec Mnn1p Mnn2p Mnn5p complex
   10 GDP-alpha-D-mannose[Golgi] + KLMA 60187 OG M1 M8 GNG G3[Golgi] -> 10 GDP[Golgi] + KLMA 60187 OG M1 M8 GNG G4[Golgi]  (Golgi)

6903. KLMA 60187 OG M1 M8 GNG G4 GLOG Golgi O linked manosylation I sec Kre2p ktr1p ktr3p complex
   3 GDP-alpha-D-mannose[Golgi] + KLMA 60187 OG M1 M8 GNG G4[Golgi] -> 3 GDP[Golgi] + KLMA 60187 OG M1 M8 GNG G4 GOG G1[Golgi]  (Golgi)

6904. KLMA 60187 OG M1 M8 GNG G4 GLOG Golgi O linked manosylation II sec Mnn1p complex
   2 GDP-alpha-D-mannose[Golgi] + KLMA 60187 OG M1 M8 GNG G4 GOG G1[Golgi] -> 2 GDP[Golgi] + KLMA 60187 OG M1 M8 GNG G4 GOG G2[Golgi]  (Golgi)

6905. KLMA_60187_OG_M1_M8_GNG_G4_GOG_G2 Mature
   KLMA 60187 OG M1 M8 GNG G4 GOG G2[Golgi] -> KLMA 60187 OG M1 M8 GNG G4 GOG G2 mature[Golgi]  (Golgi)

6906. KLMA_60192_ERAD2B
   KLMA_60192_misf -> KLMA_60192_misf_G1  (endoplasmic reticulum)

6907. KLMA_60192_ER no real function3
   KLMA_60192_misf_G1 -> KLMA_60192_misf_G2  (endoplasmic reticulum)

6908. KLMA_60192_ER no real function4
   KLMA_60192_misf_G2 -> KLMA_60192_misf_G3  (endoplasmic reticulum)

6909. KLMA 60192 GPImisfoldII
   KLMA_60192_misf_G3 -> KLMA_60192_misf_G4  (endoplasmic reticulum)

6910. KLMA_60192_Survaliancecplx formation of misfoled protein_Yos9p_Hrd3p_Hrd1p_Usa1p_Der1p
   KLMA_60192_misf_G4 -> KLMA_60192_misf_G5  (endoplasmic reticulum)

6911. KLMA 60192 ERAD sec Dsk2p Rad23p Uba1p complex
   KLMA 60192 misf G6 -> KLMA 60192 misfolding  (cytoplasm)

6912. KLMA_60192_degradation_misfolding_c
   KLMA 60192 misfolding -> KLMA 60192 subunit  (cytoplasm)

6913. r_KLMA_60192_subunit_degradation
   1131 ATP + 1131 H2O + KLMA 60192 subunit -> 1131 H+ + 1131 ADP + 1131 phosphate + 50 L-glycine + 73 L-serine + 62 L-glutamate + 30 L-glutamine + 46 L-aspartate + 49 L-alanine + 42 L-asparagine + 37 L-arginine + 38 L-threonine + 8 L-cysteine + 14 L-tryptophan + 32 L-methionine + 97 L-leucine + 63 L-valine + 61 L-isoleucine + 40 L-lysine + 25 L-proline + 23 L-histidine + 51 L-phenylalanine + 30 L-tyrosine  (cytoplasm)

6914. KLMA_60192_cycle_accumulation
   KLMA_60192_misf -> KLMA_60192_misf2  (endoplasmic reticulum)

6915. KLMA_60192 Mature
   KLMA_60192[Golgi] -> KLMA 60192 mature[Golgi]  (Golgi)

6916. KLMA_60198_ERAD2B
   KLMA_60198_misf -> KLMA_60198_misf_G1  (endoplasmic reticulum)

6917. KLMA_60198_ER no real function3
   KLMA_60198_misf_G1 -> KLMA_60198_misf_G2  (endoplasmic reticulum)

6918. KLMA_60198_ER no real function4
   KLMA_60198_misf_G2 -> KLMA_60198_misf_G3  (endoplasmic reticulum)

6919. KLMA 60198 GPImisfoldII
   KLMA_60198_misf_G3 -> KLMA_60198_misf_G4  (endoplasmic reticulum)

6920. KLMA 60198 sec Cue1p Ubc6p Ubc7p Hrd1p Hrd3p Der1p complex
   KLMA_60198_misf_G4 -> KLMA_60198_misf_G5  (endoplasmic reticulum)

6921. KLMA_60198_ERADM2_sec_Cue1p_Ubc6p_Ubc7p_Doa10p_complex
   KLMA_60198_misf_G4 -> KLMA_60198_misf_G5  (endoplasmic reticulum)

6922. KLMA 60198 ERAD sec Dsk2p Rad23p Uba1p complex
   KLMA 60198 misf G6 -> KLMA 60198 misfolding  (cytoplasm)

6923. KLMA_60198_degradation_misfolding_c
   KLMA 60198 misfolding -> KLMA 60198 subunit  (cytoplasm)

6924. r_KLMA_60198_subunit_degradation
   63 ATP + 63 H2O + KLMA 60198 subunit -> 63 H+ + 63 ADP + 63 phosphate + 5 L-glycine + L-glutamate + 3 L-glutamine + 3 L-alanine + L-asparagine + L-arginine + L-threonine + L-cysteine + L-methionine + 4 L-leucine + 6 L-valine + 8 L-isoleucine + 7 L-lysine + 2 L-proline + L-histidine + 2 L-phenylalanine + 3 L-tyrosine  (cytoplasm)

6925. KLMA_60198_cycle_accumulation
   KLMA_60198_misf -> KLMA_60198_misf2  (endoplasmic reticulum)

6926. KLMA_60198 Mature
   KLMA_60198[Golgi] -> KLMA 60198 mature[Golgi]  (Golgi)

6927. KLMA_60221_ERAD2B
   KLMA_60221_misf -> KLMA_60221_misf_G1  (endoplasmic reticulum)

6928. KLMA_60221_ER no real function3
   KLMA_60221_misf_G1 -> KLMA_60221_misf_G2  (endoplasmic reticulum)

6929. KLMA_60221_ER no real function4
   KLMA_60221_misf_G2 -> KLMA_60221_misf_G3  (endoplasmic reticulum)

6930. KLMA 60221 GPImisfoldII
   KLMA_60221_misf_G3 -> KLMA_60221_misf_G4  (endoplasmic reticulum)

6931. KLMA_60221_Survaliancecplx formation of misfoled protein_Yos9p_Hrd3p_Hrd1p_Usa1p_Der1p
   KLMA_60221_misf_G4 -> KLMA_60221_misf_G5  (endoplasmic reticulum)

6932. KLMA 60221 ERAD sec Dsk2p Rad23p Uba1p complex
   KLMA 60221 misf G6 -> KLMA 60221 misfolding  (cytoplasm)

6933. KLMA_60221_degradation_misfolding_c
   KLMA 60221 misfolding -> KLMA 60221 subunit  (cytoplasm)

6934. r_KLMA_60221_subunit_degradation
   744 ATP + 744 H2O + KLMA 60221 subunit -> 744 H+ + 744 ADP + 744 phosphate + 50 L-glycine + 46 L-serine + 21 L-glutamate + 12 L-glutamine + 18 L-aspartate + 48 L-alanine + 24 L-asparagine + 21 L-arginine + 32 L-threonine + 15 L-cysteine + 15 L-tryptophan + 7 L-methionine + 54 L-leucine + 49 L-valine + 47 L-isoleucine + 22 L-lysine + 22 L-proline + 10 L-histidine + 34 L-phenylalanine + 27 L-tyrosine  (cytoplasm)

6935. KLMA_60221_cycle_accumulation
   KLMA_60221_misf -> KLMA_60221_misf2  (endoplasmic reticulum)

6936. KLMA_60221 Mature
   KLMA_60221[Golgi] -> KLMA 60221 mature[Golgi]  (Golgi)

6937. KLMA_60226 folding into m
   KLMA 60226 peptide -> KLMA 60226 folding  (mitochondrion)

6938. KLMA_60226 Misfolding
   KLMA 60226 folding -> KLMA 60226 misfolding  (mitochondrion)

6939. KLMA_60226 Misfolding
   KLMA 60226 misfolding -> KLMA 60226 subunit  (mitochondrion)

6940. KLMA_60243 folding into p
   KLMA 60243 peptide -> KLMA 60243 folding  (peroxisome)

6941. KLMA_60243 Misfolding
   KLMA 60243 folding -> KLMA 60243 misfolding  (peroxisome)

6942. KLMA_60243 Misfolding
   KLMA 60243 misfolding -> KLMA 60243 subunit  (peroxisome)

6943. KLMA_60252 folding into n
   KLMA 60252 peptide -> KLMA 60252 folding  (nucleus)

6944. KLMA_60252 Misfolding
   KLMA 60252 folding -> KLMA 60252 misfolding  (nucleus)

6945. KLMA_60252 Misfolding
   KLMA 60252 misfolding -> KLMA 60252 subunit  (nucleus)

6946. KLMA 60256 M9 ERAD2B
   KLMA_60256_M9_misf -> KLMA_60256_M9_misf_G1  (endoplasmic reticulum)

6947. KLMA 60256 M9 GPImisfoldII
   KLMA_60256_M9_misf_G3 -> KLMA_60256_M9_misf_G4  (endoplasmic reticulum)

6948. KLMA_60256_M9_Survaliancecplx formation of misfoled protein_Yos9p_Hrd3p_Hrd1p_Usa1p_Der1p
   KLMA_60256_M9_misf_G4 -> KLMA_60256_M9_misf_G5  (endoplasmic reticulum)

6949. KLMA_60256_degradation_misfolding_c
   KLMA 60256 misfolding -> KLMA 60256 subunit  (cytoplasm)

6950. r_KLMA_60256_subunit_degradation
   822 ATP + 822 H2O + KLMA 60256 subunit -> 822 H+ + 822 ADP + 822 phosphate + 48 L-glycine + 48 L-serine + 24 L-glutamate + 21 L-glutamine + 26 L-aspartate + 43 L-alanine + 31 L-asparagine + 26 L-arginine + 49 L-threonine + 13 L-cysteine + 10 L-tryptophan + 19 L-methionine + 71 L-leucine + 54 L-valine + 34 L-isoleucine + 30 L-lysine + 22 L-proline + 7 L-histidine + 37 L-phenylalanine + 21 L-tyrosine  (cytoplasm)

6951. KLMA 60256 M9 cycle accumulation
   KLMA_60256_M9_misf -> KLMA_60256_M9_misf2  (endoplasmic reticulum)

6952. KLMA 60256 M8 GLNG Golgi N linked glycosylation I sec Och1p complex
   4 GDP-alpha-D-mannose[Golgi] + KLMA 60256 M8[Golgi] -> 4 GDP[Golgi] + KLMA 60256 M8 GNG G1[Golgi]  (Golgi)

6953. KLMA 60256 M8 GLNG Golgi N linked glycosylation II sec MPOLI complex
   4 GDP-alpha-D-mannose[Golgi] + KLMA 60256 M8 GNG G1[Golgi] -> 4 GDP[Golgi] + KLMA 60256 M8 GNG G2[Golgi]  (Golgi)

6954. KLMA 60256 M8 GLNG Golgi N linked glycosylation III sec MPoLII complex
   31.2 GDP-alpha-D-mannose[Golgi] + KLMA 60256 M8 GNG G2[Golgi] -> 31.2 GDP[Golgi] + KLMA 60256 M8 GNG G3[Golgi]  (Golgi)

6955. KLMA 60256 M8 GLNG Golgi N linked glycosylation II sec Mnn1p Mnn2p Mnn5p complex
   4 GDP-alpha-D-mannose[Golgi] + KLMA 60256 M8 GNG G3[Golgi] -> 4 GDP[Golgi] + KLMA 60256 M8 GNG G4[Golgi]  (Golgi)

6956. KLMA_60256_M8_GNG_G4 Mature
   KLMA 60256 M8 GNG G4[Golgi] -> KLMA 60256 M8 GNG G4 mature[Golgi]  (Golgi)

6957. KLMA 60263 M9 ERAD2B
   KLMA_60263_M9_misf -> KLMA_60263_M9_misf_G1  (endoplasmic reticulum)

6958. KLMA 60263 M9 GPImisfoldII
   KLMA_60263_M9_misf_G3 -> KLMA_60263_M9_misf_G4  (endoplasmic reticulum)

6959. KLMA 60263 M9 sec Cue1p Ubc6p Ubc7p Hrd1p Hrd3p Der1p complex
   KLMA_60263_M9_misf_G4 -> KLMA_60263_M9_misf_G5  (endoplasmic reticulum)

6960. KLMA 60263 M9 ERADM2 sec Cue1p Ubc6p Ubc7p Doa10p complex
   KLMA_60263_M9_misf_G4 -> KLMA_60263_M9_misf_G5  (endoplasmic reticulum)

6961. KLMA_60263_degradation_misfolding_c
   KLMA 60263 misfolding -> KLMA 60263 subunit  (cytoplasm)

6962. r_KLMA_60263_subunit_degradation
   481 ATP + 481 H2O + KLMA 60263 subunit -> 481 H+ + 481 ADP + 481 phosphate + 24 L-glycine + 29 L-serine + 18 L-glutamate + 11 L-glutamine + 10 L-aspartate + 15 L-alanine + 15 L-asparagine + 9 L-arginine + 20 L-threonine + 5 L-cysteine + 6 L-tryptophan + 12 L-methionine + 42 L-leucine + 31 L-valine + 28 L-isoleucine + 12 L-lysine + 15 L-proline + 12 L-histidine + 42 L-phenylalanine + 15 L-tyrosine  (cytoplasm)

6963. KLMA 60263 M9 cycle accumulation
   KLMA_60263_M9_misf -> KLMA_60263_M9_misf2  (endoplasmic reticulum)

6964. KLMA 60263 M8 GLNG Golgi N linked glycosylation I sec Och1p complex
   2 GDP-alpha-D-mannose[Golgi] + KLMA 60263 M8[Golgi] -> 2 GDP[Golgi] + KLMA 60263 M8 GNG G1[Golgi]  (Golgi)

6965. KLMA 60263 M8 GLNG Golgi N linked glycosylation II sec MPOLI complex
   2 GDP-alpha-D-mannose[Golgi] + KLMA 60263 M8 GNG G1[Golgi] -> 2 GDP[Golgi] + KLMA 60263 M8 GNG G2[Golgi]  (Golgi)

6966. KLMA 60263 M8 GLNG Golgi N linked glycosylation III sec MPoLII complex
   15.6 GDP-alpha-D-mannose[Golgi] + KLMA 60263 M8 GNG G2[Golgi] -> 15.6 GDP[Golgi] + KLMA 60263 M8 GNG G3[Golgi]  (Golgi)

6967. KLMA 60263 M8 GLNG Golgi N linked glycosylation II sec Mnn1p Mnn2p Mnn5p complex
   2 GDP-alpha-D-mannose[Golgi] + KLMA 60263 M8 GNG G3[Golgi] -> 2 GDP[Golgi] + KLMA 60263 M8 GNG G4[Golgi]  (Golgi)

6968. KLMA_60263_M8_GNG_G4 Mature
   KLMA 60263 M8 GNG G4[Golgi] -> KLMA 60263 M8 GNG G4 mature[Golgi]  (Golgi)

6969. KLMA_60263_M8_GNG_G4_mature_GLER3_final demand
   KLMA_60263_mature -> KLMA_60263_folding  (endoplasmic reticulum)

6970. KLMA_60271 folding into m
   KLMA 60271 peptide -> KLMA 60271 folding  (mitochondrion)

6971. KLMA_60271 Misfolding
   KLMA 60271 folding -> KLMA 60271 misfolding  (mitochondrion)

6972. KLMA_60271 Misfolding
   KLMA 60271 misfolding -> KLMA 60271 subunit  (mitochondrion)

6973. KLMA_60275_ERAD2B
   KLMA_60275_misf -> KLMA_60275_misf_G1  (endoplasmic reticulum)

6974. KLMA_60275_ER no real function3
   KLMA_60275_misf_G1 -> KLMA_60275_misf_G2  (endoplasmic reticulum)

6975. KLMA_60275_ER no real function4
   KLMA_60275_misf_G2 -> KLMA_60275_misf_G3  (endoplasmic reticulum)

6976. KLMA 60275 GPImisfoldII
   KLMA_60275_misf_G3 -> KLMA_60275_misf_G4  (endoplasmic reticulum)

6977. KLMA_60275_Survaliancecplx formation of misfoled protein_Yos9p_Hrd3p_Hrd1p_Usa1p_Der1p
   KLMA_60275_misf_G4 -> KLMA_60275_misf_G5  (endoplasmic reticulum)

6978. KLMA 60275 ERAD sec Dsk2p Rad23p Uba1p complex
   KLMA 60275 misf G6 -> KLMA 60275 misfolding  (cytoplasm)

6979. KLMA_60275_degradation_misfolding_c
   KLMA 60275 misfolding -> KLMA 60275 subunit  (cytoplasm)

6980. r_KLMA_60275_subunit_degradation
   581 ATP + 581 H2O + KLMA 60275 subunit -> 581 H+ + 581 ADP + 581 phosphate + 25 L-glycine + 27 L-serine + 18 L-glutamate + 11 L-glutamine + 16 L-aspartate + 26 L-alanine + 20 L-asparagine + 14 L-arginine + 32 L-threonine + 11 L-cysteine + 5 L-tryptophan + 10 L-methionine + 50 L-leucine + 31 L-valine + 36 L-isoleucine + 31 L-lysine + 16 L-proline + 11 L-histidine + 39 L-phenylalanine + 19 L-tyrosine  (cytoplasm)

6981. KLMA_60275_cycle_accumulation
   KLMA_60275_misf -> KLMA_60275_misf2  (endoplasmic reticulum)

6982. KLMA_60275 Mature
   KLMA_60275[Golgi] -> KLMA 60275 mature[Golgi]  (Golgi)

6983. KLMA 60281 GPI G6 M9 ERAD2B
   KLMA_60281_GPI_G6_M9_misf -> KLMA_60281_GPI_G6_M9_misf_G1  (endoplasmic reticulum)

6984. KLMA 60281 GPI G6 M9 sec Cue1p Ubc6p Ubc7p Hrd1p Hrd3p Der1p complex
   KLMA_60281_GPI_G6_M9_misf_G4 -> KLMA_60281_GPI_G6_M9_misf_G5  (endoplasmic reticulum)

6985. KLMA 60281 GPI G6 M9 ERADM2 sec Cue1p Ubc6p Ubc7p Doa10p complex
   KLMA_60281_GPI_G6_M9_misf_G4 -> KLMA_60281_GPI_G6_M9_misf_G5  (endoplasmic reticulum)

6986. KLMA_60281_degradation_misfolding_c
   KLMA 60281 misfolding -> KLMA 60281 subunit  (cytoplasm)

6987. r_KLMA_60281_subunit_degradation
   500 ATP + 500 H2O + KLMA 60281 subunit -> 500 H+ + 500 ADP + 500 phosphate + 19 L-glycine + 32 L-serine + 28 L-glutamate + 11 L-glutamine + 22 L-aspartate + 19 L-alanine + 19 L-asparagine + 15 L-arginine + 20 L-threonine + 11 L-cysteine + 5 L-tryptophan + 7 L-methionine + 37 L-leucine + 23 L-valine + 34 L-isoleucine + 21 L-lysine + 17 L-proline + 9 L-histidine + 23 L-phenylalanine + 14 L-tyrosine  (cytoplasm)

6988. KLMA 60281 GPI G6 M9 cycle accumulation
   KLMA_60281_GPI_G6_M9_misf -> KLMA_60281_GPI_G6_M9_misf2  (endoplasmic reticulum)

6989. KLMA 60281 GPI G6 M8 GLNG Golgi N linked glycosylation I sec Och1p complex
   GDP-alpha-D-mannose[Golgi] + KLMA 60281 GPI G6 M8[Golgi] -> GDP[Golgi] + KLMA 60281 GPI G6 M8 GNG G1[Golgi]  (Golgi)

6990. KLMA 60281 GPI G6 M8 GLNG Golgi N linked glycosylation II sec MPOLI complex
   GDP-alpha-D-mannose[Golgi] + KLMA 60281 GPI G6 M8 GNG G1[Golgi] -> GDP[Golgi] + KLMA 60281 GPI G6 M8 GNG G2[Golgi]  (Golgi)

6991. KLMA 60281 GPI G6 M8 GLNG Golgi N linked glycosylation III sec MPoLII complex
   7.8 GDP-alpha-D-mannose[Golgi] + KLMA 60281 GPI G6 M8 GNG G2[Golgi] -> 7.8 GDP[Golgi] + KLMA 60281 GPI G6 M8 GNG G3[Golgi]  (Golgi)

6992. KLMA 60281 GPI G6 M8 GLNG Golgi N linked glycosylation II sec Mnn1p Mnn2p Mnn5p complex
   GDP-alpha-D-mannose[Golgi] + KLMA 60281 GPI G6 M8 GNG G3[Golgi] -> GDP[Golgi] + KLMA 60281 GPI G6 M8 GNG G4[Golgi]  (Golgi)

6993. KLMA_60281_GPI_G6_M8_GNG_G4 Mature
   KLMA 60281 GPI G6 M8 GNG G4[Golgi] -> KLMA 60281 GPI G6 M8 GNG G4 mature[Golgi]  (Golgi)

6994. KLMA_60281_GPI_G6_M8_GNG_G4_mature_GLER3_final demand
   KLMA_60281_mature -> KLMA_60281_folding  (endoplasmic reticulum)

6995. KLMA_60284 folding into n
   KLMA 60284 peptide -> KLMA 60284 folding  (nucleus)

6996. KLMA_60284 Misfolding
   KLMA 60284 folding -> KLMA 60284 misfolding  (nucleus)

6997. KLMA_60284 Misfolding
   KLMA 60284 misfolding -> KLMA 60284 subunit  (nucleus)

6998. KLMA_60294_ERAD2B
   KLMA_60294_misf -> KLMA_60294_misf_G1  (endoplasmic reticulum)

6999. KLMA_60294_ER no real function3
   KLMA_60294_misf_G1 -> KLMA_60294_misf_G2  (endoplasmic reticulum)

7000. KLMA_60294_ER no real function4
   KLMA_60294_misf_G2 -> KLMA_60294_misf_G3  (endoplasmic reticulum)

7001. KLMA 60294 GPImisfoldII
   KLMA_60294_misf_G3 -> KLMA_60294_misf_G4  (endoplasmic reticulum)

7002. KLMA_60294_Survaliancecplx formation of misfoled protein_Yos9p_Hrd3p_Hrd1p_Usa1p_Der1p
   KLMA_60294_misf_G4 -> KLMA_60294_misf_G5  (endoplasmic reticulum)

7003. KLMA 60294 ERAD sec Dsk2p Rad23p Uba1p complex
   KLMA 60294 misf G6 -> KLMA 60294 misfolding  (cytoplasm)

7004. KLMA_60294_degradation_misfolding_c
   KLMA 60294 misfolding -> KLMA 60294 subunit  (cytoplasm)

7005. r_KLMA_60294_subunit_degradation
   235 ATP + 235 H2O + KLMA 60294 subunit -> 235 H+ + 235 ADP + 235 phosphate + 12 L-glycine + 16 L-serine + 6 L-glutamate + L-glutamine + 7 L-aspartate + 14 L-alanine + 5 L-asparagine + 9 L-arginine + 11 L-threonine + L-cysteine + 4 L-tryptophan + 4 L-methionine + 21 L-leucine + 8 L-valine + 17 L-isoleucine + 9 L-lysine + 14 L-proline + 4 L-histidine + 8 L-phenylalanine + 11 L-tyrosine  (cytoplasm)

7006. KLMA_60294_cycle_accumulation
   KLMA_60294_misf -> KLMA_60294_misf2  (endoplasmic reticulum)

7007. KLMA_60294 Mature
   KLMA_60294[Golgi] -> KLMA 60294 mature[Golgi]  (Golgi)

7008. KLMA 60323 M9 ERAD2B
   KLMA_60323_M9_misf -> KLMA_60323_M9_misf_G1  (endoplasmic reticulum)

7009. KLMA 60323 M9 GPImisfoldII
   KLMA_60323_M9_misf_G3 -> KLMA_60323_M9_misf_G4  (endoplasmic reticulum)

7010. KLMA_60323_M9_Survaliancecplx formation of misfoled protein_Yos9p_Hrd3p_Hrd1p_Usa1p_Der1p
   KLMA_60323_M9_misf_G4 -> KLMA_60323_M9_misf_G5  (endoplasmic reticulum)

7011. KLMA_60323_degradation_misfolding_c
   KLMA 60323 misfolding -> KLMA 60323 subunit  (cytoplasm)

7012. r_KLMA_60323_subunit_degradation
   858 ATP + 858 H2O + KLMA 60323 subunit -> 858 H+ + 858 ADP + 858 phosphate + 44 L-glycine + 69 L-serine + 36 L-glutamate + 19 L-glutamine + 37 L-aspartate + 37 L-alanine + 34 L-asparagine + 40 L-arginine + 43 L-threonine + 7 L-cysteine + 2 L-tryptophan + 20 L-methionine + 56 L-leucine + 54 L-valine + 32 L-isoleucine + 28 L-lysine + 39 L-proline + 18 L-histidine + 28 L-phenylalanine + 18 L-tyrosine  (cytoplasm)

7013. KLMA 60323 M9 cycle accumulation
   KLMA_60323_M9_misf -> KLMA_60323_M9_misf2  (endoplasmic reticulum)

7014. KLMA 60323 M8 GLNG Golgi N linked glycosylation I sec Och1p complex
   3 GDP-alpha-D-mannose[Golgi] + KLMA 60323 M8[Golgi] -> 3 GDP[Golgi] + KLMA 60323 M8 GNG G1[Golgi]  (Golgi)

7015. KLMA 60323 M8 GLNG Golgi N linked glycosylation II sec MPOLI complex
   3 GDP-alpha-D-mannose[Golgi] + KLMA 60323 M8 GNG G1[Golgi] -> 3 GDP[Golgi] + KLMA 60323 M8 GNG G2[Golgi]  (Golgi)

7016. KLMA 60323 M8 GLNG Golgi N linked glycosylation III sec MPoLII complex
   23.4 GDP-alpha-D-mannose[Golgi] + KLMA 60323 M8 GNG G2[Golgi] -> 23.4 GDP[Golgi] + KLMA 60323 M8 GNG G3[Golgi]  (Golgi)

7017. KLMA 60323 M8 GLNG Golgi N linked glycosylation II sec Mnn1p Mnn2p Mnn5p complex
   3 GDP-alpha-D-mannose[Golgi] + KLMA 60323 M8 GNG G3[Golgi] -> 3 GDP[Golgi] + KLMA 60323 M8 GNG G4[Golgi]  (Golgi)

7018. KLMA_60323_M8_GNG_G4 Mature
   KLMA 60323 M8 GNG G4[Golgi] -> KLMA 60323 M8 GNG G4 mature[Golgi]  (Golgi)

7019. KLMA 60327 M9 ERAD2B
   KLMA_60327_M9_misf -> KLMA_60327_M9_misf_G1  (endoplasmic reticulum)

7020. KLMA 60327 M9 GPImisfoldII
   KLMA_60327_M9_misf_G3 -> KLMA_60327_M9_misf_G4  (endoplasmic reticulum)

7021. KLMA_60327_M9_Survaliancecplx formation of misfoled protein_Yos9p_Hrd3p_Hrd1p_Usa1p_Der1p
   KLMA_60327_M9_misf_G4 -> KLMA_60327_M9_misf_G5  (endoplasmic reticulum)

7022. KLMA_60327_degradation_misfolding_c
   KLMA 60327 misfolding -> KLMA 60327 subunit  (cytoplasm)

7023. r_KLMA_60327_subunit_degradation
   880 ATP + 880 H2O + KLMA 60327 subunit -> 880 H+ + 880 ADP + 880 phosphate + 38 L-glycine + 30 L-serine + 37 L-glutamate + 20 L-glutamine + 48 L-aspartate + 46 L-alanine + 34 L-asparagine + 28 L-arginine + 46 L-threonine + 11 L-cysteine + 6 L-tryptophan + 19 L-methionine + 54 L-leucine + 48 L-valine + 36 L-isoleucine + 44 L-lysine + 45 L-proline + 18 L-histidine + 27 L-phenylalanine + 43 L-tyrosine  (cytoplasm)

7024. KLMA 60327 M9 cycle accumulation
   KLMA_60327_M9_misf -> KLMA_60327_M9_misf2  (endoplasmic reticulum)

7025. KLMA 60327 M8 GLNG Golgi N linked glycosylation I sec Och1p complex
   2 GDP-alpha-D-mannose[Golgi] + KLMA 60327 M8[Golgi] -> 2 GDP[Golgi] + KLMA 60327 M8 GNG G1[Golgi]  (Golgi)

7026. KLMA 60327 M8 GLNG Golgi N linked glycosylation II sec MPOLI complex
   2 GDP-alpha-D-mannose[Golgi] + KLMA 60327 M8 GNG G1[Golgi] -> 2 GDP[Golgi] + KLMA 60327 M8 GNG G2[Golgi]  (Golgi)

7027. KLMA 60327 M8 GLNG Golgi N linked glycosylation III sec MPoLII complex
   15.6 GDP-alpha-D-mannose[Golgi] + KLMA 60327 M8 GNG G2[Golgi] -> 15.6 GDP[Golgi] + KLMA 60327 M8 GNG G3[Golgi]  (Golgi)

7028. KLMA 60327 M8 GLNG Golgi N linked glycosylation II sec Mnn1p Mnn2p Mnn5p complex
   2 GDP-alpha-D-mannose[Golgi] + KLMA 60327 M8 GNG G3[Golgi] -> 2 GDP[Golgi] + KLMA 60327 M8 GNG G4[Golgi]  (Golgi)

7029. KLMA_60327_M8_GNG_G4 Mature
   KLMA 60327 M8 GNG G4[Golgi] -> KLMA 60327 M8 GNG G4 mature[Golgi]  (Golgi)

7030. KLMA_60335 folding into m
   KLMA 60335 peptide -> KLMA 60335 folding  (mitochondrion)

7031. KLMA_60335 Misfolding
   KLMA 60335 folding -> KLMA 60335 misfolding  (mitochondrion)

7032. KLMA_60335 Misfolding
   KLMA 60335 misfolding -> KLMA 60335 subunit  (mitochondrion)

7033. KLMA_60338_ERAD2B
   KLMA_60338_misf -> KLMA_60338_misf_G1  (endoplasmic reticulum)

7034. KLMA_60338_ER no real function3
   KLMA_60338_misf_G1 -> KLMA_60338_misf_G2  (endoplasmic reticulum)

7035. KLMA_60338_ER no real function4
   KLMA_60338_misf_G2 -> KLMA_60338_misf_G3  (endoplasmic reticulum)

7036. KLMA 60338 GPImisfoldII
   KLMA_60338_misf_G3 -> KLMA_60338_misf_G4  (endoplasmic reticulum)

7037. KLMA_60338_Survaliancecplx formation of misfoled protein_Yos9p_Hrd3p_Hrd1p_Usa1p_Der1p
   KLMA_60338_misf_G4 -> KLMA_60338_misf_G5  (endoplasmic reticulum)

7038. KLMA 60338 ERAD sec Dsk2p Rad23p Uba1p complex
   KLMA 60338 misf G6 -> KLMA 60338 misfolding  (cytoplasm)

7039. KLMA_60338_degradation_misfolding_c
   KLMA 60338 misfolding -> KLMA 60338 subunit  (cytoplasm)

7040. r_KLMA_60338_subunit_degradation
   486 ATP + 486 H2O + KLMA 60338 subunit -> 486 H+ + 486 ADP + 486 phosphate + 28 L-glycine + 26 L-serine + 15 L-glutamate + 12 L-glutamine + 12 L-aspartate + 30 L-alanine + 13 L-asparagine + 21 L-arginine + 19 L-threonine + 6 L-cysteine + 7 L-tryptophan + 11 L-methionine + 32 L-leucine + 22 L-valine + 29 L-isoleucine + 22 L-lysine + 18 L-proline + 12 L-histidine + 21 L-phenylalanine + 19 L-tyrosine  (cytoplasm)

7041. KLMA_60338_cycle_accumulation
   KLMA_60338_misf -> KLMA_60338_misf2  (endoplasmic reticulum)

7042. KLMA_60338 Mature
   KLMA_60338[Golgi] -> KLMA 60338 mature[Golgi]  (Golgi)

7043. KLMA_60357 folding into m
   KLMA 60357 peptide -> KLMA 60357 folding  (mitochondrion)

7044. KLMA_60357 Misfolding
   KLMA 60357 folding -> KLMA 60357 misfolding  (mitochondrion)

7045. KLMA_60357 Misfolding
   KLMA 60357 misfolding -> KLMA 60357 subunit  (mitochondrion)

7046. KLMA 60361 M9 ERAD2B
   KLMA_60361_M9_misf -> KLMA_60361_M9_misf_G1  (endoplasmic reticulum)

7047. KLMA 60361 M9 GPImisfoldII
   KLMA_60361_M9_misf_G3 -> KLMA_60361_M9_misf_G4  (endoplasmic reticulum)

7048. KLMA_60361_M9_Survaliancecplx formation of misfoled protein_Yos9p_Hrd3p_Hrd1p_Usa1p_Der1p
   KLMA_60361_M9_misf_G4 -> KLMA_60361_M9_misf_G5  (endoplasmic reticulum)

7049. KLMA_60361_degradation_misfolding_c
   KLMA 60361 misfolding -> KLMA 60361 subunit  (cytoplasm)

7050. r_KLMA_60361_subunit_degradation
   738 ATP + 738 H2O + KLMA 60361 subunit -> 738 H+ + 738 ADP + 738 phosphate + 30 L-glycine + 41 L-serine + 21 L-glutamate + 8 L-glutamine + 20 L-aspartate + 31 L-alanine + 28 L-asparagine + 32 L-arginine + 21 L-threonine + 8 L-cysteine + 20 L-tryptophan + 20 L-methionine + 70 L-leucine + 38 L-valine + 39 L-isoleucine + 26 L-lysine + 28 L-proline + 13 L-histidine + 45 L-phenylalanine + 30 L-tyrosine  (cytoplasm)

7051. KLMA 60361 M9 cycle accumulation
   KLMA_60361_M9_misf -> KLMA_60361_M9_misf2  (endoplasmic reticulum)

7052. KLMA 60361 M8 GLNG Golgi N linked glycosylation I sec Och1p complex
   3 GDP-alpha-D-mannose[Golgi] + KLMA 60361 M8[Golgi] -> 3 GDP[Golgi] + KLMA 60361 M8 GNG G1[Golgi]  (Golgi)

7053. KLMA 60361 M8 GLNG Golgi N linked glycosylation II sec MPOLI complex
   3 GDP-alpha-D-mannose[Golgi] + KLMA 60361 M8 GNG G1[Golgi] -> 3 GDP[Golgi] + KLMA 60361 M8 GNG G2[Golgi]  (Golgi)

7054. KLMA 60361 M8 GLNG Golgi N linked glycosylation III sec MPoLII complex
   23.4 GDP-alpha-D-mannose[Golgi] + KLMA 60361 M8 GNG G2[Golgi] -> 23.4 GDP[Golgi] + KLMA 60361 M8 GNG G3[Golgi]  (Golgi)

7055. KLMA 60361 M8 GLNG Golgi N linked glycosylation II sec Mnn1p Mnn2p Mnn5p complex
   3 GDP-alpha-D-mannose[Golgi] + KLMA 60361 M8 GNG G3[Golgi] -> 3 GDP[Golgi] + KLMA 60361 M8 GNG G4[Golgi]  (Golgi)

7056. KLMA_60361_M8_GNG_G4 Mature
   KLMA 60361 M8 GNG G4[Golgi] -> KLMA 60361 M8 GNG G4 mature[Golgi]  (Golgi)

7057. KLMA_60370_ERAD2B
   KLMA_60370_misf -> KLMA_60370_misf_G1  (endoplasmic reticulum)

7058. KLMA_60370_ER no real function3
   KLMA_60370_misf_G1 -> KLMA_60370_misf_G2  (endoplasmic reticulum)

7059. KLMA_60370_ER no real function4
   KLMA_60370_misf_G2 -> KLMA_60370_misf_G3  (endoplasmic reticulum)

7060. KLMA 60370 GPImisfoldII
   KLMA_60370_misf_G3 -> KLMA_60370_misf_G4  (endoplasmic reticulum)

7061. KLMA_60370_Survaliancecplx formation of misfoled protein_Yos9p_Hrd3p_Hrd1p_Usa1p_Der1p
   KLMA_60370_misf_G4 -> KLMA_60370_misf_G5  (endoplasmic reticulum)

7062. KLMA 60370 ERAD sec Dsk2p Rad23p Uba1p complex
   KLMA 60370 misf G6 -> KLMA 60370 misfolding  (cytoplasm)

7063. KLMA_60370_degradation_misfolding_c
   KLMA 60370 misfolding -> KLMA 60370 subunit  (cytoplasm)

7064. r_KLMA_60370_subunit_degradation
   131 ATP + 131 H2O + KLMA 60370 subunit -> 131 H+ + 131 ADP + 131 phosphate + 7 L-glycine + 4 L-serine + 3 L-glutamate + 3 L-glutamine + 4 L-aspartate + 11 L-alanine + 4 L-asparagine + 2 L-arginine + 6 L-threonine + L-cysteine + L-tryptophan + 4 L-methionine + 11 L-leucine + 7 L-valine + 5 L-isoleucine + 7 L-lysine + 5 L-proline + 4 L-histidine + 6 L-phenylalanine + 7 L-tyrosine  (cytoplasm)

7065. KLMA_60370_cycle_accumulation
   KLMA_60370_misf -> KLMA_60370_misf2  (endoplasmic reticulum)

7066. KLMA_60370 Mature
   KLMA_60370[Golgi] -> KLMA 60370 mature[Golgi]  (Golgi)

7067. KLMA_60393 folding into m
   KLMA 60393 peptide -> KLMA 60393 folding  (mitochondrion)

7068. KLMA_60393 Misfolding
   KLMA 60393 folding -> KLMA 60393 misfolding  (mitochondrion)

7069. KLMA_60393 Misfolding
   KLMA 60393 misfolding -> KLMA 60393 subunit  (mitochondrion)

7070. KLMA_60401 folding into p
   KLMA 60401 peptide -> KLMA 60401 folding  (peroxisome)

7071. KLMA_60401 Misfolding
   KLMA 60401 folding -> KLMA 60401 misfolding  (peroxisome)

7072. KLMA_60401 Misfolding
   KLMA 60401 misfolding -> KLMA 60401 subunit  (peroxisome)

7073. KLMA_60414_ERAD2B
   KLMA_60414_misf -> KLMA_60414_misf_G1  (endoplasmic reticulum)

7074. KLMA_60414_ER no real function3
   KLMA_60414_misf_G1 -> KLMA_60414_misf_G2  (endoplasmic reticulum)

7075. KLMA_60414_ER no real function4
   KLMA_60414_misf_G2 -> KLMA_60414_misf_G3  (endoplasmic reticulum)

7076. KLMA 60414 GPImisfoldII
   KLMA_60414_misf_G3 -> KLMA_60414_misf_G4  (endoplasmic reticulum)

7077. KLMA_60414_Survaliancecplx formation of misfoled protein_Yos9p_Hrd3p_Hrd1p_Usa1p_Der1p
   KLMA_60414_misf_G4 -> KLMA_60414_misf_G5  (endoplasmic reticulum)

7078. KLMA 60414 ERAD sec Dsk2p Rad23p Uba1p complex
   KLMA 60414 misf G6 -> KLMA 60414 misfolding  (cytoplasm)

7079. KLMA_60414_degradation_misfolding_c
   KLMA 60414 misfolding -> KLMA 60414 subunit  (cytoplasm)

7080. r_KLMA_60414_subunit_degradation
   655 ATP + 655 H2O + KLMA 60414 subunit -> 655 H+ + 655 ADP + 655 phosphate + 34 L-glycine + 37 L-serine + 22 L-glutamate + 11 L-glutamine + 15 L-aspartate + 46 L-alanine + 18 L-asparagine + 14 L-arginine + 24 L-threonine + 13 L-cysteine + 4 L-tryptophan + 23 L-methionine + 52 L-leucine + 40 L-valine + 43 L-isoleucine + 33 L-lysine + 15 L-proline + 10 L-histidine + 28 L-phenylalanine + 23 L-tyrosine  (cytoplasm)

7081. KLMA_60414_cycle_accumulation
   KLMA_60414_misf -> KLMA_60414_misf2  (endoplasmic reticulum)

7082. KLMA_60414 Mature
   KLMA_60414[Golgi] -> KLMA 60414 mature[Golgi]  (Golgi)

7083. KLMA 60417 M9 ERAD2B
   KLMA_60417_M9_misf -> KLMA_60417_M9_misf_G1  (endoplasmic reticulum)

7084. KLMA 60417 M9 GPImisfoldII
   KLMA_60417_M9_misf_G3 -> KLMA_60417_M9_misf_G4  (endoplasmic reticulum)

7085. KLMA_60417_M9_Survaliancecplx formation of misfoled protein_Yos9p_Hrd3p_Hrd1p_Usa1p_Der1p
   KLMA_60417_M9_misf_G4 -> KLMA_60417_M9_misf_G5  (endoplasmic reticulum)

7086. KLMA_60417_degradation_misfolding_c
   KLMA 60417 misfolding -> KLMA 60417 subunit  (cytoplasm)

7087. r_KLMA_60417_subunit_degradation
   668 ATP + 668 H2O + KLMA 60417 subunit -> 668 H+ + 668 ADP + 668 phosphate + 19 L-glycine + 29 L-serine + 29 L-glutamate + 18 L-glutamine + 33 L-aspartate + 34 L-alanine + 18 L-asparagine + 18 L-arginine + 25 L-threonine + 11 L-cysteine + 10 L-tryptophan + 22 L-methionine + 41 L-leucine + 40 L-valine + 34 L-isoleucine + 43 L-lysine + 29 L-proline + 10 L-histidine + 29 L-phenylalanine + 23 L-tyrosine  (cytoplasm)